Pathway: Biosynthesis of nucleotide sugars - Aquitalea magnusonii
KEGG pathway amah01250
Organism: Aquitalea magnusonii (Prokaryotes > Bacteria > Betaproteobacteria > Aquitalea)
The steps and any description are KEGG's general ones. This genome's genes are matched to them by orthology.
Class: Pathway map

[UDP-MurNAc biosynthesis, Fru-6P => UDP-MurNAc (module M00995, complete in this genome)]
Step 1: D-Fructose 6-phosphate => D-Glucosamine 6-phosphate. L-Glutamine + D-Fructose 6-phosphate <=> L-Glutamate + D-Glucosamine 6-phosphate (R00768, EC 2.6.1.16). Catalysed by glutamine---fructose-6-phosphate transaminase (isomerizing): DLM_3656, DLM_3752.
Step 2: D-Glucosamine 6-phosphate => alpha-D-Glucosamine 1-phosphate. alpha-D-Glucosamine 1-phosphate <=> D-Glucosamine 6-phosphate (R02060, EC 5.4.2.10). Catalysed by phosphoglucosamine mutase: DLM_0104.
Step 3: alpha-D-Glucosamine 1-phosphate => N-Acetyl-alpha-D-glucosamine 1-phosphate. Acetyl-CoA + alpha-D-Glucosamine 1-phosphate <=> CoA + N-Acetyl-alpha-D-glucosamine 1-phosphate (R05332, EC 2.3.1.157). Catalysed by bifunctional UDP-N-acetylglucosamine pyrophosphorylase / glucosamine-1-phosphate N-acetyltransferase: DLM_3658.
Step 4: N-Acetyl-alpha-D-glucosamine 1-phosphate => UDP-N-acetyl-alpha-D-glucosamine. UTP + N-Acetyl-alpha-D-glucosamine 1-phosphate <=> Diphosphate + UDP-N-acetyl-alpha-D-glucosamine (R00416, EC 2.7.7.23). Catalysed by bifunctional UDP-N-acetylglucosamine pyrophosphorylase / glucosamine-1-phosphate N-acetyltransferase: DLM_3658.
Step 5: UDP-N-acetyl-alpha-D-glucosamine => UDP-N-acetyl-3-(1-carboxyvinyl)-D-glucosamine. Phosphoenolpyruvate + UDP-N-acetyl-alpha-D-glucosamine <=> UDP-N-acetyl-3-(1-carboxyvinyl)-D-glucosamine + Orthophosphate (R00660, EC 2.5.1.7). Catalysed by UDP-N-acetylglucosamine 1-carboxyvinyltransferase: DLM_4481.
Step 6: UDP-N-acetyl-3-(1-carboxyvinyl)-D-glucosamine => UDP-N-acetylmuramate. UDP-N-acetylmuramate + NAD+ <=> UDP-N-acetyl-3-(1-carboxyvinyl)-D-glucosamine + NADH + H+ (R03191, EC 1.3.1.98). Catalysed by UDP-N-acetylmuramate dehydrogenase: DLM_0646. Alternatively: UDP-N-acetylmuramate + NADP+ <=> UDP-N-acetyl-3-(1-carboxyvinyl)-D-glucosamine + NADPH + H+ (R03192, EC 1.3.1.98). Catalysed by UDP-N-acetylmuramate dehydrogenase: DLM_0646.

[ADP-LDmanHep biosynthesis, sedoheptulose-7P => ADP-LDmanHep (module M00064, complete in this genome)]
Step 1: Sedoheptulose 7-phosphate <=> D-glycero-beta-D-manno-Heptose 7-phosphate (R05645, EC 5.3.1.28). Catalysed by D-sedoheptulose 7-phosphate isomerase: DLM_3677, DLM_3936.
Step 2: D-glycero-beta-D-manno-Heptose 7-phosphate => D-glycero-beta-D-manno-Heptose 1,7-bisphosphate. ATP + D-glycero-beta-D-manno-Heptose 7-phosphate <=> ADP + D-glycero-beta-D-manno-Heptose 1,7-bisphosphate (R05646, EC 2.7.1.167). Catalysed by D-glycero-beta-D-manno-heptose-7-phosphate kinase: DLM_2803.
Step 3: D-glycero-beta-D-manno-Heptose 1,7-bisphosphate => D-glycero-beta-D-manno-Heptose 1-phosphate. D-glycero-beta-D-manno-Heptose 1,7-bisphosphate + H2O <=> D-glycero-beta-D-manno-Heptose 1-phosphate + Orthophosphate (R05647, EC 3.1.3.82). Catalysed by D-glycero-D-manno-heptose 1,7-bisphosphate phosphatase: DLM_3005.
Step 4: D-glycero-beta-D-manno-Heptose 1-phosphate => ADP-D-glycero-beta-D-manno-heptose. ATP + D-glycero-beta-D-manno-Heptose 1-phosphate <=> Diphosphate + ADP-D-glycero-beta-D-manno-heptose (R05644, EC 2.7.7.70). Catalysed by D-glycero-beta-D-manno-heptose 1-phosphate adenylyltransferase: DLM_3815.
Step 5: ADP-D-glycero-beta-D-manno-heptose <=> ADP-L-glycero-beta-D-manno-heptose (R05176, EC 5.1.3.20). Catalysed by ADP-L-glycero-D-manno-heptose 6-epimerase: DLM_2802.

[CMP-KDO biosynthesis, ribulose-5P => CMP-KDO (module M00063, complete in this genome)]
Step 1: D-Ribulose 5-phosphate => D-Arabinose 5-phosphate. D-Arabinose 5-phosphate <=> D-Ribulose 5-phosphate (R01530, EC 5.3.1.13). Catalysed by arabinose-5-phosphate isomerase: DLM_0260.
Step 2: D-Arabinose 5-phosphate => 3-Deoxy-D-manno-octulosonate 8-phosphate. 3-Deoxy-D-manno-octulosonate 8-phosphate + Orthophosphate <=> Phosphoenolpyruvate + D-Arabinose 5-phosphate + H2O (R03254, EC 2.5.1.55). Catalysed by 2-dehydro-3-deoxyphosphooctonate aldolase (KDO 8-P synthase): DLM_2908.
Step 3: 3-Deoxy-D-manno-octulosonate 8-phosphate => 3-Deoxy-D-manno-octulosonate. 3-Deoxy-D-manno-octulosonate 8-phosphate + H2O <=> 3-Deoxy-D-manno-octulosonate + Orthophosphate (R03350, EC 3.1.3.45). Catalysed by 3-deoxy-D-manno-octulosonate 8-phosphate phosphatase (KDO 8-P phosphatase): DLM_0259.
Step 4: 3-Deoxy-D-manno-octulosonate => CMP-3-deoxy-D-manno-octulosonate. CTP + 3-Deoxy-D-manno-octulosonate <=> Diphosphate + CMP-3-deoxy-D-manno-octulosonate (R03351, EC 2.7.7.38). Catalysed by 3-deoxy-manno-octulosonate cytidylyltransferase (CMP-KDO synthetase): DLM_0243.

[dTDP-L-Rha biosynthesis, Glc-1P => dTDP-L-Rha (module M00793, complete in this genome)]
Step 1: D-Glucose 1-phosphate => dTDP-glucose. dTTP + D-Glucose 1-phosphate <=> Diphosphate + dTDP-glucose (R02328, EC 2.7.7.24). Catalysed by glucose-1-phosphate thymidylyltransferase: DLM_3374.
Step 2: dTDP-glucose => dTDP-4-oxo-6-deoxy-D-glucose. dTDP-glucose <=> dTDP-4-oxo-6-deoxy-D-glucose + H2O (R06513, EC 4.2.1.46). Catalysed by dTDP-glucose 4,6-dehydratase: DLM_3372.
Step 3: dTDP-4-oxo-6-deoxy-D-glucose <=> dTDP-4-dehydro-beta-L-rhamnose (R06514, EC 5.1.3.13). Catalysed by dTDP-4-dehydrorhamnose 3,5-epimerase: DLM_4556.
Step 4: dTDP-4-dehydro-beta-L-rhamnose => dTDP-L-rhamnose. dTDP-L-rhamnose + NADP+ <=> dTDP-4-dehydro-beta-L-rhamnose + NADPH + H+ (R02777, EC 1.1.1.133). Catalysed by dTDP-4-dehydrorhamnose reductase: DLM_3373.

[UDP-MurNAc biosynthesis, anhMurNAc => UDP-MurNAc (module M00996, complete in this genome)]
Step 1: 1,6-Anhydro-N-acetyl-beta-muramate => N-Acetylmuramic acid 6-phosphate. ATP + 1,6-Anhydro-N-acetyl-beta-muramate + H2O <=> ADP + N-Acetylmuramic acid 6-phosphate (R12755, EC 2.7.1.170). Catalysed by anhydro-N-acetylmuramic acid kinase: DLM_1798.
Step 2: N-Acetylmuramic acid 6-phosphate => N-Acetylmuramate. N-Acetylmuramic acid 6-phosphate + H2O <=> N-Acetylmuramate + Orthophosphate (R11785, EC 3.1.3.105). Catalysed by N-acetyl-D-muramate 6-phosphate phosphatase: DLM_1730.
Step 3: N-Acetylmuramate => N-Acetylmuramic acid alpha-1-phosphate. N-Acetylmuramate + ATP <=> N-Acetylmuramic acid alpha-1-phosphate + ADP (R11024, EC 2.7.1.221). Catalysed by N-acetylmuramate 1-kinase: DLM_4349.
Step 4: N-Acetylmuramic acid alpha-1-phosphate => UDP-N-acetylmuramate. N-Acetylmuramic acid alpha-1-phosphate + UTP <=> UDP-N-acetylmuramate + Diphosphate (R11025, EC 2.7.7.99). Catalysed by N-acetyl-alpha-D-muramate 1-phosphate uridylyltransferase: DLM_4350.

[UDP-Glc biosynthesis, Glc => UDP-Glc (module M00549, complete in this genome)]
Step 1: alpha-D-Glucose => alpha-D-Glucose 6-phosphate. ATP + alpha-D-Glucose <=> ADP + alpha-D-Glucose 6-phosphate (R01786, EC 2.7.1.2). Catalysed by glucokinase: DLM_4148.
Step 2: alpha-D-Glucose 6-phosphate => D-Glucose 1-phosphate. D-Glucose 1-phosphate <=> alpha-D-Glucose 6-phosphate (R00959, EC 5.4.2.2). Catalysed by phosphomannomutase / phosphoglucomutase: DLM_1866.
Step 3: D-Glucose 1-phosphate => UDP-glucose. UTP + D-Glucose 1-phosphate <=> Diphosphate + UDP-glucose (R00289, EC 2.7.7.9). Catalysed by UTP--glucose-1-phosphate uridylyltransferase: DLM_4536.

[UDP-GlcA/GalA biosynthesis, UDP-Glc => UDP-GlcA => UDP-GalA (module M00999, complete in this genome)]
Step 1: UDP-glucose => UDP-glucuronate. UDP-glucose + H2O + 2 NAD+ <=> UDP-glucuronate + 2 NADH + 2 H+ (R00286, EC 1.1.1.22). Catalysed by UDPglucose 6-dehydrogenase: DLM_2804, DLM_3384.
Step 2: UDP-glucuronate <=> UDP-D-galacturonate (R01385, EC 5.1.3.6). Catalysed by UDP-glucuronate 4-epimerase: DLM_3979.

[CDP-Tyv biosynthesis, Glc-1P => CDP-Par => CDP-Tyv (module M01029, partly present)]
Step 1: D-Glucose 1-phosphate => CDP-glucose. CTP + D-Glucose 1-phosphate <=> Diphosphate + CDP-glucose (R00956, EC 2.7.7.33). Catalysed by glucose-1-phosphate cytidylyltransferase: DLM_4554.
Step 2: CDP-glucose => CDP-4-dehydro-6-deoxy-D-glucose. CDP-glucose <=> CDP-4-dehydro-6-deoxy-D-glucose + H2O (R02426, EC 4.2.1.45). Catalysed by CDP-glucose 4,6-dehydratase: DLM_4555.
Step 3: CDP-4-dehydro-6-deoxy-D-glucose => CDP-4-dehydro-3,6-dideoxy-D-glucose. CDP-4-dehydro-3,6-dideoxy-D-glucose + NAD+ + H2O <=> CDP-4-dehydro-6-deoxy-D-glucose + NADH + H+ (R03391, EC 1.17.1.1). Catalysed by CDP-4-dehydro-6-deoxyglucose reductase, E3: DLM_0115; CDP-4-dehydro-6-deoxyglucose reductase, E1: DLM_4552. Alternatively: CDP-4-dehydro-3,6-dideoxy-D-glucose + NADP+ + H2O <=> CDP-4-dehydro-6-deoxy-D-glucose + NADPH + H+ (R03392, EC 1.17.1.1). Catalysed by CDP-4-dehydro-6-deoxyglucose reductase, E3: DLM_0115; CDP-4-dehydro-6-deoxyglucose reductase, E1: DLM_4552.
Step 4: CDP-4-dehydro-3,6-dideoxy-D-glucose => CDP-3,6-dideoxy-D-glucose. Reaction R04265. No gene is listed for this step.
Step 5: CDP-3,6-dideoxy-D-glucose => CDP-3,6-dideoxy-D-mannose. Reaction R04266. No gene is listed for this step.

[UDP-ManNAc3NAcA biosynthesis, UDP-GlcNAc => UDP-ManNAc3NAcA (module M01035, partly present)]
Step 1: UDP-N-acetyl-alpha-D-glucosamine => UDP-N-acetyl-2-amino-2-deoxy-D-glucuronate. UDP-N-acetyl-alpha-D-glucosamine + 2 NAD+ + H2O <=> UDP-N-acetyl-2-amino-2-deoxy-D-glucuronate + 2 NADH + 2 H+ (R00421, EC 1.1.1.136). Catalysed by UDP-N-acetyl-D-glucosamine dehydrogenase: DLM_4445.
Step 2: UDP-N-acetyl-2-amino-2-deoxy-D-glucuronate => UDP-2-acetamido-2-deoxy-alpha-D-ribo-hex-3-uluronate. UDP-N-acetyl-2-amino-2-deoxy-D-glucuronate + NAD+ <=> UDP-2-acetamido-2-deoxy-alpha-D-ribo-hex-3-uluronate + NADH + H+ (R10140, EC 1.1.1.335). Catalysed by UDP-N-acetyl-2-amino-2-deoxyglucuronate dehydrogenase: DLM_4446.
Step 3: UDP-2-acetamido-2-deoxy-alpha-D-ribo-hex-3-uluronate => UDP-2-acetamido-3-amino-2,3-dideoxy-alpha-D-glucuronate. UDP-2-acetamido-2-deoxy-alpha-D-ribo-hex-3-uluronate + L-Glutamate <=> UDP-2-acetamido-3-amino-2,3-dideoxy-alpha-D-glucuronate + 2-Oxoglutarate (R10141, EC 2.6.1.98). Catalysed by UDP-2-acetamido-2-deoxy-ribo-hexuluronate aminotransferase: DLM_4449.
Step 4: UDP-2-acetamido-3-amino-2,3-dideoxy-alpha-D-glucuronate => UDP-2,3-diacetamido-2,3-dideoxy-alpha-D-glucuronate. Acetyl-CoA + UDP-2-acetamido-3-amino-2,3-dideoxy-alpha-D-glucuronate <=> CoA + UDP-2,3-diacetamido-2,3-dideoxy-alpha-D-glucuronate (R10100, EC 2.3.1.201). Catalysed by UDP-2-acetamido-3-amino-2,3-dideoxy-glucuronate N-acetyltransferase: DLM_4448.
Step 5: UDP-2,3-diacetamido-2,3-dideoxy-alpha-D-glucuronate => UDP-2,3-diacetamido-2,3-dideoxy-alpha-D-mannuronate. Reaction R09600. No gene is listed for this step.

[GDP-DDmanHep biosynthesis, sedoheptulose-7P => GDP-DDmanHep (module M01028, partly present)]
Step 1: Sedoheptulose 7-phosphate <=> D-glycero-alpha-D-manno-Heptose 7-phosphate (R09769, EC 5.3.1.28). Catalysed by D-sedoheptulose 7-phosphate isomerase: DLM_3677, DLM_3936.
Step 2: D-glycero-alpha-D-manno-Heptose 7-phosphate => D-glycero-alpha-D-manno-Heptose 1,7-bisphosphate. Reaction R09770. No gene is listed for this step.
Step 3: D-glycero-alpha-D-manno-Heptose 1,7-bisphosphate => D-glycero-alpha-D-manno-Heptose 1-phosphate. D-glycero-alpha-D-manno-Heptose 1,7-bisphosphate + H2O <=> D-glycero-alpha-D-manno-Heptose 1-phosphate + Orthophosphate (R09771, EC 3.1.3.83). Catalysed by D-glycero-D-manno-heptose 1,7-bisphosphate phosphatase: DLM_3005.
Step 4: D-glycero-alpha-D-manno-Heptose 1-phosphate => GDP-D-glycero-alpha-D-manno-heptose. Reaction R09772. No gene is listed for this step.

[Further reactions]
UDP-N-acetyl-alpha-D-glucosamine => UDP-2-acetamido-2,6-dideoxy-beta-L-arabino-hexos-4-ulose. UDP-N-acetyl-alpha-D-glucosamine <=> UDP-2-acetamido-2,6-dideoxy-beta-L-arabino-hexos-4-ulose + H2O (R09697, EC 4.2.1.115). Catalysed by UDP-N-acetylglucosamine 4,6-dehydratase: DLM_3375.
UDP-N-acetyl-alpha-D-glucosamine => UDP-2-acetamido-4-dehydro-2,6-dideoxyglucose. UDP-N-acetyl-alpha-D-glucosamine <=> UDP-2-acetamido-4-dehydro-2,6-dideoxyglucose + H2O (R10266, EC 4.2.1.135). Catalysed by UDP-N-acetylglucosamine 4,6-dehydratase: DLM_4460.
2,4-Bis(acetamido)-2,4,6-trideoxy-beta-L-altropyranose => Pseudaminic acid. 2,4-Bis(acetamido)-2,4,6-trideoxy-beta-L-altropyranose + Phosphoenolpyruvate + H2O <=> Pseudaminic acid + Orthophosphate (R09841, EC 2.5.1.97). Catalysed by pseudaminic acid synthase: DLM_3379.
D-Mannose 6-phosphate <=> D-Mannose 1-phosphate (R01818, EC 5.4.2.8). Catalysed by phosphomannomutase / phosphoglucomutase: DLM_1866.
alpha-D-Glucose 6-phosphate <=> D-Fructose 6-phosphate (R13199, EC 5.3.1.9). Catalysed by glucose-6-phosphate isomerase: DLM_1984, DLM_4150.
N-Acetyl-D-glucosamine => N-Acetyl-alpha-D-glucosamine 1-phosphate. N-Acetyl-D-glucosamine + ATP <=> N-Acetyl-alpha-D-glucosamine 1-phosphate + ADP (R08968, EC 2.7.1.162, 2.7.1.-). Catalysed by N-acetylmuramate 1-kinase: DLM_4349.

[Modules complete in this genome]
CMP-KDO biosynthesis, ribulose-5P => CMP-KDO (M00063)
ADP-LDmanHep biosynthesis, sedoheptulose-7P => ADP-LDmanHep (M00064)
UDP-Glc biosynthesis, Glc => UDP-Glc (M00549)
dTDP-L-Rha biosynthesis, Glc-1P => dTDP-L-Rha (M00793)
UDP-GlcNAc biosynthesis, prokaryotes, Fru-6P => UDP-GlcNAc (M00909)
UDP-MurNAc biosynthesis, Fru-6P => UDP-MurNAc (M00995)
UDP-GlcA/GalA biosynthesis, UDP-Glc => UDP-GlcA => UDP-GalA (M00999)
UDP-MurNAc biosynthesis, anhMurNAc => UDP-MurNAc (M00996)
